Path2Models BMID000000141950: Pyrimidine metabolism
Organism: Campylobacter jejuni (strain RM1221)
50 reactions and 54 genes.
The model assigns no subsystems; reactions are grouped by the KEGG pathway of their KEGG reaction, so a group may be only a fragment of its pathway. Arrows are two-way because the pipeline did not curate directions.

reaction | equation | compartment | EC | gene rule | PMID
MNXR56029_i: ATP:UMP phosphotransferase | UDP + ADP ⇌ ATP + UMP(2-) | intracellular | 2.7.4.14, 2.7.4.22, 2.7.4.25, 2.7.4.4 | CJE1410 or MetaCyc_GJC0_1437_MONOMER | -
MNXR56037_i: UMP:diphosphate phospho-alpha-D-ribosyltransferase | uracil + 5-phosphoribosyl diphosphate ⇌ diphosphate(3-) + UMP(2-) | intracellular | 2.4.2.9 | CJE1478 or MetaCyc_GJC0_1507_MONOMER | -
MNXR55810_i: Orotidine-5'-phosphate:diphosphate phospho-alpha-D-ribosyl-transferase | orotate + 5-phosphoribosyl diphosphate ⇌ diphosphate(3-) + orotidine 5'-phosphate(3-) | intracellular | 2.4.2.10 | CJE0284 or MetaCyc_GJC0_289_MONOMER | -
MNXR3967_i: orotidine-5'-phosphate carboxy-lyase (UMP-forming) | H(+) + orotidine 5'-phosphate(3-) ⇌ CO(2) + UMP(2-) | intracellular | 4.1.1.23 | CJE0430 or MetaCyc_GJC0_435_MONOMER | -
MNXR3875_i: Uridine 5'-monophosphate phosphohydrolase | H2O + UMP(2-) ⇌ uridine + phosphate | intracellular | 3.1.3.1, 3.1.3.2, 3.1.3.25, 3.1.3.31, 3.1.3.5, 3.1.4.16 | CJE0339 | -
MNXR56043_i: GTP:uridine 5'-phosphotransferase | H(+) + uridine + GTP ⇌ H(+) + GDP(2-) + UMP(2-) | intracellular | 2.7.1.48 | - | -
MNXR55181_i: GTP:cytidine 5'-phosphotransferase | H(+) + cytidine + GTP ⇌ H(+) + GDP(2-) + CMP | intracellular | 2.7.1.-, 2.7.1.48 | - | -
MNXR3903_i: Uridine triphosphate pyrophosphohydrolase | H(+) + diphosphate(3-) + UMP(2-) ⇌ UTP (3-) + H2O | intracellular | 3.1.3.31, 3.1.4.1, 3.6.1.19, 3.6.1.23, 3.6.1.8, 3.6.1.9 | CJE1566 | -
MNXR59158_i: UTP:RNA uridylyltransferase | diphosphate(3-) + A 3'-phosphopolynucleotide ⇌ UTP (3-) + A 3'-phosphopolynucleotide | intracellular | 2.7.7.48, 2.7.7.52, 2.7.7.6 | CJE0528 or CJE0529 or CJE1409 or CJE1767 | -
MNXR59153_i: polyribonucleotide:phosphate uridylyltransferase | UDP + A 3'-phosphopolynucleotide ⇌ A 3'-phosphopolynucleotide + phosphate | intracellular | 2.7.7.8 | CJE1390 | -
MNXR59157_i: CTP:RNA cytidylyltransferase (DNA-directed) | A 3'-phosphopolynucleotide + CTP(3-) ⇌ diphosphate(3-) + A 3'-phosphopolynucleotide | intracellular | 2.7.7.48, 2.7.7.6 | CJE0528 or CJE0529 or CJE1409 or CJE1767 | -
MNXR59155_i: polyribonucleotide:phosphate cytidylyltransferase | CDP + A 3'-phosphopolynucleotide ⇌ A 3'-phosphopolynucleotide + phosphate | intracellular | 2.7.7.8 | CJE1390 | -
MNXR14584_i: Deoxycytidine triphosphate:DNA deoxynucleotidyltransferase (DNA-directed) | diphosphate(3-) + DNA ⇌ dCTP(3-) + DNA | intracellular | 2.7.7.7 | CJE0002 or CJE0383 or CJE0502 or CJE0687 or CJE0733 or CJE0818 or CJE1293 | -
MNXR55764_i: ATP:dCDP phosphotransferase | H(+) + ATP + dCDP ⇌ dCTP(3-) + ADP | intracellular | 2.7.4.6 | CJE0377 or MetaCyc_GJC0_382_MONOMER | -
MNXR1475_i: dCTP aminohydrolase | H(+) + H2O + dCTP(3-) ⇌ NH4(+) + dUTP(3-) | intracellular | 3.5.4.13, 3.5.4.14 | CJE1484 or MetaCyc_GJC0_1513_MONOMER | -
MNXR55763_i: ATP:dUDP phosphotransferase | H(+) + ATP + dUDP ⇌ dUTP(3-) + ADP | intracellular | 2.7.4.6 | CJE0377 | -
MNXR1816_i: dUTP nucleotidohydrolase | H2O + dUTP(3-) ⇌ H(+) + diphosphate(3-) + dUMP | intracellular | 3.6.1.19, 3.6.1.23 | CJE1566 or MetaCyc_GJC0_1654_MONOMER | -
MNXR16754_i: 5,10-methylenetetrahydrofolate,NADPH:dUMP C-methyltransferase | H(+) + (6R)-5,10-methylenetetrahydrofolate + dUMP + NADPH ⇌ dTMP + NADP(+) + (6S)-5,6,7,8-tetrahydrofolate | intracellular | 2.1.1.148 | CJE0026 or MetaCyc_GJC0_25_MONOMER | -
MNXR55303_i: ATP:dTMP phosphotransferase | dTDP + ADP ⇌ dTMP + ATP | intracellular | 2.7.4.12, 2.7.4.9 | CJE0857 or MetaCyc_GJC0_877_MONOMER | -
MNXR3878_i: Thymidylate 5'-phosphohydrolase | H2O + dTMP ⇌ thymidine + phosphate | intracellular | 3.1.3.35, 3.1.3.5 | CJE0339 | -
MNXR5091_i: ATP:thymidine 5'-phosphotransferase | H(+) + dTMP + ADP ⇌ ATP + thymidine | intracellular | 2.7.1.21 | - | -
MNXR5093_i: thymidine:phosphate deoxy-alpha-D-ribosyltransferase | thymidine + phosphate ⇌ thymine + 2-deoxy-alpha-D-ribose 1-phosphate(2-) | intracellular | 2.4.2.2, 2.4.2.4 | - | -
MNXR5095_i: 5,10-Methylenetetrahydrofolate:dUMP C-methyltransferase | (6R)-5,10-methylenetetrahydrofolate + dUMP ⇌ dTMP + dihydrofolate(2-) | intracellular | 2.1.1.45 | - | -
MNXR5117_i: NADPH:oxidized-thioredoxin oxidoreductase | H(+) + thioredoxin disulfide + NADPH ⇌ thioredoxin + NADP(+) | intracellular | 1.6.4.5, 1.8.1.9 | CJE0142 or CJE0663 or MetaCyc_GJC0_146_MONOMER | -
MNXR55892_i: 2'-Deoxyuridine 5'-diphosphate:oxidized-thioredoxin 2'-oxidoreductase | thioredoxin + UDP ⇌ thioredoxin disulfide + H2O + dUDP | intracellular | 1.17.4.1 | CJE0024 or CJE0282 or MetaCyc_GJC0_23_MONOMER or MetaCyc_GJC0_287_MONOMER | -
MNXR56041_i: ATP:dUMP phosphotransferase | dUDP + ADP ⇌ dUMP + ATP | intracellular | 2.7.4.14, 2.7.4.22, 2.7.4.25, 2.7.4.4, 2.7.4.9, 2.7.4.- | CJE0857 | -
MNXR55890_i: 2'-Deoxycytidine diphosphate:oxidized-thioredoxin 2'-oxidoreductase | thioredoxin + CDP ⇌ thioredoxin disulfide + H2O + dCDP | intracellular | 1.17.4.1 | CJE0024 or CJE0282 | -
MNXR14585_i: deoxythymidine triphosphate:DNA deoxynucleotidyltransferase (DNA-directed) | diphosphate(3-) + DNA ⇌ dTTP(3-) + DNA | intracellular | 2.7.7.7 | CJE0002 or CJE0383 or CJE0502 or CJE0687 or CJE0733 or CJE0818 or CJE1293 | -
MNXR55761_i: ATP:dTDP phosphotransferase | H(+) + dTDP + ATP ⇌ dTTP(3-) + ADP | intracellular | 2.7.4.6 | CJE0377 or MetaCyc_GJC0_382_MONOMER | -
MNXR1476_i: CTP aminohydrolase | H(+) + H2O + CTP(3-) ⇌ UTP (3-) + NH4(+) | intracellular | 3.5.4.13 | CJE1484 | -
MNXR1317_i: UTP:ammonia ligase (ADP-forming) | 2 H(+) + CTP(3-) + ADP + phosphate ⇌ UTP (3-) + NH4(+) + ATP | intracellular | 6.3.4.2 | CJE0027 | -
MNXR1306_i: Cytosine aminohydrolase | H(+) + H2O + cytosine ⇌ NH4(+) + uracil | intracellular | 3.5.4.1 | - | -
MNXR1374_i: Cytidine aminohydrolase | H(+) + H2O + cytidine ⇌ NH4(+) + uridine | intracellular | 3.5.4.5 | - | -
MNXR4548_i: Uridine:phosphate alpha-D-ribosyltransferase | uridine + phosphate ⇌ uracil + alpha-D-ribose 1-phosphate(2-) | intracellular | 2.4.2.2, 2.4.2.3 | - | -
MNXR56054_i: uracil hydro-lyase (adding D-ribose 5-phosphate;pseudouridine-5'-phosphate-forming) | H2O + pseudouridine 5'-phosphate(2-) ⇌ uracil + D-ribose 5-phosphate | intracellular | 3.2.-.-, 4.2.1.70 | MetaCyc_GJC0_1271_MONOMER or MetaCyc_GJC0_1443_MONOMER | -
MNXR5306_i: ATP:uridine 5'-phosphotransferase | H(+) + ADP + UMP(2-) ⇌ uridine + ATP | intracellular | 2.7.1.48 | - | -
MNXR55759_i: ATP:UDP phosphotransferase | H(+) + UDP + ATP ⇌ UTP (3-) + ADP | intracellular | 2.7.4.6 | CJE0377 or MetaCyc_GJC0_382_MONOMER | -
MNXR32700_i: UTP:L-glutamine amido-ligase (ADP-forming) | 2 H(+) + CTP(3-) + ADP + L-glutamate + phosphate ⇌ UTP (3-) + H2O + ATP + L-glutamine zwitterion | intracellular | 6.3.4.2 | CJE0027 or MetaCyc_GJC0_26_MONOMER | -
MNXR33037_i: hydrogen-carbonate:L-glutamine amido-ligase (ADP-forming, carbamate-phosphorylating) | H2O + 2 ATP + L-glutamine zwitterion + bicarbonate ⇌ 2 H(+) + carbamoyl phosphate(2-) + 2 ADP + L-glutamate + phosphate | intracellular | 6.3.5.5 | CJE0327 or CJE1667 or MetaCyc_GJC0_332_MONOMER or MetaCyc_GJC0_1697_MONOMER | -
MNXR856_i: carbamoyl-phosphate:L-aspartate carbamoyltransferase | H(+) + N-carbamoyl-L-aspartate(2-) + phosphate ⇌ carbamoyl phosphate(2-) + L-aspartate(1-) | intracellular | 2.1.3.2 | CJE1241 or MetaCyc_GJC0_1267_MONOMER | -
MNXR9364_i: (S)-dihydroorotate:fumarate oxidoreductase | orotate + succinate(2-) ⇌ (S)-dihydroorotate + fumarate(2-) | intracellular | 1.3.98.1 | CJE0895 or MetaCyc_GJC0_915_MONOMER | -
MNXR1576_i: (S)-dihydroorotate amidohydrolase | H2O + (S)-dihydroorotate ⇌ H(+) + N-carbamoyl-L-aspartate(2-) | intracellular | 3.5.2.3 | CJE0309 or CJE1329 or MetaCyc_GJC0_314_MONOMER or MetaCyc_GJC0_1355_MONOMER | -
MNXR59294_i: (S)-dihydroorotate:quinone oxidoreductase | orotate + a quinol ⇌ a quinone + (S)-dihydroorotate | intracellular | 1.3.5.2 | CJE0895 | -
MNXR5700_i: (S)-dihydroorotate:NAD+ oxidoreductase | H(+) + NADH(2-) + orotate ⇌ (S)-dihydroorotate + NAD(+) | intracellular | 1.3.1.14, 1.3.3.2, 1.3.99.11 | CJE0895 or MetaCyc_GJC0_915_MONOMER | -
MNXR55760_i: ATP:CDP phosphotransferase | H(+) + CDP + ATP ⇌ CTP(3-) + ADP | intracellular | 2.7.4.3, 2.7.4.6 | CJE0377 or MetaCyc_GJC0_382_MONOMER | -
MNXR3877_i: Cytidine-5'-monophosphate phosphohydrolase | H2O + CMP ⇌ cytidine + phosphate | intracellular | 3.1.3.1, 3.1.3.2, 3.1.3.5 | CJE0339 | -
MNXR1376_i: ATP:cytidine 5'-phosphotransferase | H(+) + CMP + ADP ⇌ ATP + cytidine | intracellular | 2.7.1.-, 2.7.1.48, 2.7.1.76 | - | -
MNXR3876_i: 2'-Deoxycytidine 5'-monophosphate phosphohydrolase | H2O + dCMP(2-) ⇌ 2'-deoxycytidine + phosphate | intracellular | 3.1.3.-, 3.1.3.5 | CJE0339 | -
MNXR55182_i: ATP:CMP phosphotransferase | CDP + ADP ⇌ ATP + CMP | intracellular | 2.7.4.14, 2.7.4.25, 2.7.4.3 | - | -
MNXR8046_i: ATP:pseudouridine 5'-phosphotransferase | H(+) + pseudouridine 5'-phosphate(2-) + ADP ⇌ ATP + pseudouridine | intracellular | 2.7.1.83 | - | -

Genes: CJE0024, CJE0282, MetaCyc_GJC0_23_MONOMER, MetaCyc_GJC0_287_MONOMER, CJE1410, MetaCyc_GJC0_1437_MONOMER, CJE0026, MetaCyc_GJC0_25_MONOMER, CJE0327, CJE1667, MetaCyc_GJC0_332_MONOMER, MetaCyc_GJC0_1697_MONOMER, CJE1241, MetaCyc_GJC0_1267_MONOMER, CJE0309, CJE1329, MetaCyc_GJC0_314_MONOMER, MetaCyc_GJC0_1355_MONOMER, CJE0895, MetaCyc_GJC0_915_MONOMER, CJE0284, MetaCyc_GJC0_289_MONOMER, CJE1390, CJE0528, CJE0529, CJE1409, CJE1767, CJE0377, MetaCyc_GJC0_382_MONOMER, CJE1484, CJE0027, MetaCyc_GJC0_26_MONOMER, CJE1478, MetaCyc_GJC0_1507_MONOMER, CJE0339, CJE0142, CJE0663, MetaCyc_GJC0_146_MONOMER, MetaCyc_GJC0_1513_MONOMER, CJE0002, CJE0383, CJE0502, CJE0687, CJE0733, CJE0818, CJE1293, CJE0857, MetaCyc_GJC0_877_MONOMER, CJE0430, MetaCyc_GJC0_435_MONOMER, CJE1566, MetaCyc_GJC0_1654_MONOMER, MetaCyc_GJC0_1271_MONOMER, MetaCyc_GJC0_1443_MONOMER